One subsystem of SRR9219963.asm1 (Gibbons-Lab/2021_microbiome_course_data), a genome-scale metabolic model of an organism or community that the file does not name: 4 reactions and 3 genes.
The model file names no subsystems; reactions are grouped by the subsystem or pathway that their identifiers have in BiGG, VMH, KEGG or MetaCyc, so a group may be only a fragment of its pathway.

1. Selenate adenylyltransferase, EC 2.7.7.4
   ATP + H+ + Selenate -> Adenylylselenate + Diphosphate  (cytosol)
   Genes: k141_105_109
   MetaNetX MNXR104310

2. Adenylyl-selenate kinase, EC 2.7.1.25
   Adenylylselenate + ATP -> 3'-Phosphoadenylylselenate + ADP + H+  (cytosol)
   Genes: k141_105_109
   MetaNetX MNXR95491

3. O3-Acetyl-L-serine acetate-lyase (adding hydrogen sulfide), cytosol, EC 2.5.1.47
   O-Acetyl-L-serine + Selenide -> Acetate + Selenocysteine  (cytosol)
   Genes: k141_195_49
   KEGG R03601; MetaNetX MNXR95414

4. Selenocysteine lyase (nadph)
   NADPH + Selenocysteine -> L-Alanine + NADP+ + Selenide  (cytosol)
   Genes: k141_178_3
   MetaNetX MNXR104313

Genes: k141_195_49, k141_105_109, k141_178_3

Subsystem: Selenoamino acid metabolism